ecModel_batch (SysBioChalmers/EnzymeConstrained_humanModels): Leukotriene metabolism (part 3 of 12)
Organism: Homo sapiens
2170 reactions and 201 genes.

387. (reversible) (No20) (HMR_1122_REVNo20)
   2.8935e-08 prot_P08263 [extracellular] + pmet_HMR_1122_REV [peroxisome] => 12-keto-LTB4 [peroxisome] + GSH [peroxisome]
   Genes: GSTA1

388. (reversible) (No21) (HMR_1122_REVNo21)
   2.8935e-08 prot_P09210 [extracellular] + pmet_HMR_1122_REV [peroxisome] => 12-keto-LTB4 [peroxisome] + GSH [peroxisome]
   Genes: GSTA2

389. (reversible) (arm) (arm_HMR_1125_REV)
   12-oxo-c-LTB3 + H+ + NADPH => pmet_HMR_1125_REV  (peroxisome)
   Genes: DHRS4 or CBR1 or CBR3

390. (reversible) (No1) (HMR_1125_REVNo1)
   1.5518e-06 prot_Q9BTZ2 [extracellular] + pmet_HMR_1125_REV [peroxisome] => 10,11-dihydro-12R-hydroxy-LTC4 [peroxisome] + NADP+ [peroxisome]
   Genes: DHRS4

391. (arm) (arm_HMR_1125)
   10,11-dihydro-12R-hydroxy-LTC4 + NADP+ => pmet_HMR_1125  (peroxisome)
   Genes: DHRS4 or CBR1 or CBR3

392. (No1) (HMR_1125No1)
   1.1431e-06 prot_Q9BTZ2 [extracellular] + pmet_HMR_1125 [peroxisome] => 12-oxo-c-LTB3 [peroxisome] + H+ [peroxisome] + NADPH [peroxisome]
   Genes: DHRS4

393. (No2) (HMR_1125No2)
   1.1431e-06 prot_P16152 [extracellular] + pmet_HMR_1125 [peroxisome] => 12-oxo-c-LTB3 [peroxisome] + H+ [peroxisome] + NADPH [peroxisome]
   Genes: CBR1

394. (No3) (HMR_1125No3)
   1.1431e-06 prot_O75828 [extracellular] + pmet_HMR_1125 [peroxisome] => 12-oxo-c-LTB3 [peroxisome] + H+ [peroxisome] + NADPH [peroxisome]
   Genes: CBR3

395. (reversible) (No2) (HMR_1125_REVNo2)
   1.5518e-06 prot_P16152 [extracellular] + pmet_HMR_1125_REV [peroxisome] => 10,11-dihydro-12R-hydroxy-LTC4 [peroxisome] + NADP+ [peroxisome]
   Genes: CBR1

396. (reversible) (No3) (HMR_1125_REVNo3)
   1.5518e-06 prot_O75828 [extracellular] + pmet_HMR_1125_REV [peroxisome] => 10,11-dihydro-12R-hydroxy-LTC4 [peroxisome] + NADP+ [peroxisome]
   Genes: CBR3

397. (No2) (HMR_1122No2)
   2.0276e-07 prot_Q9H4Y5 [extracellular] + pmet_HMR_1122 [peroxisome] => 12-oxo-c-LTB3 [peroxisome]
   Genes: GSTO2

398. (No3) (HMR_1122No3)
   2.0276e-07 prot_P09211 [extracellular] + pmet_HMR_1122 [peroxisome] => 12-oxo-c-LTB3 [peroxisome]
   Genes: GSTP1

399. (No4) (HMR_1122No4)
   2.0276e-07 prot_Q99735 [extracellular] + pmet_HMR_1122 [peroxisome] => 12-oxo-c-LTB3 [peroxisome]
   Genes: MGST2

400. (No5) (HMR_1122No5)
   2.0276e-07 prot_O43708 [extracellular] + pmet_HMR_1122 [peroxisome] => 12-oxo-c-LTB3 [peroxisome]
   Genes: GSTZ1

401. (No6) (HMR_1122No6)
   2.0276e-07 prot_P0CG30 [extracellular] + pmet_HMR_1122 [peroxisome] => 12-oxo-c-LTB3 [peroxisome]
   Genes: GSTT2B

402. (No7) (HMR_1122No7)
   2.0276e-07 prot_P09488 [extracellular] + pmet_HMR_1122 [peroxisome] => 12-oxo-c-LTB3 [peroxisome]
   Genes: GSTM1

403. (No8) (HMR_1122No8)
   2.0276e-07 prot_P46439 [extracellular] + pmet_HMR_1122 [peroxisome] => 12-oxo-c-LTB3 [peroxisome]
   Genes: GSTM5

404. (No9) (HMR_1122No9)
   2.0276e-07 prot_P21266 [extracellular] + pmet_HMR_1122 [peroxisome] => 12-oxo-c-LTB3 [peroxisome]
   Genes: GSTM3

405. (No10) (HMR_1122No10)
   2.0276e-07 prot_O14880 [extracellular] + pmet_HMR_1122 [peroxisome] => 12-oxo-c-LTB3 [peroxisome]
   Genes: MGST3

406. (No11) (HMR_1122No11)
   3.7037e-06 prot_O14684 [extracellular] + pmet_HMR_1122 [peroxisome] => 12-oxo-c-LTB3 [peroxisome]
   Genes: PTGES

407. (No12) (HMR_1122No12)
   2.0276e-07 prot_P78417 [extracellular] + pmet_HMR_1122 [peroxisome] => 12-oxo-c-LTB3 [peroxisome]
   Genes: GSTO1

408. (No13) (HMR_1122No13)
   2.0276e-07 prot_O60760 [extracellular] + pmet_HMR_1122 [peroxisome] => 12-oxo-c-LTB3 [peroxisome]
   Genes: HPGDS

409. (No14) (HMR_1122No14)
   2.0276e-07 prot_Q03013 [extracellular] + pmet_HMR_1122 [peroxisome] => 12-oxo-c-LTB3 [peroxisome]
   Genes: GSTM4

410. (No15) (HMR_1122No15)
   2.0276e-07 prot_O15217 [extracellular] + pmet_HMR_1122 [peroxisome] => 12-oxo-c-LTB3 [peroxisome]
   Genes: GSTA4

411. (No16) (HMR_1122No16)
   2.0276e-07 prot_Q16772 [extracellular] + pmet_HMR_1122 [peroxisome] => 12-oxo-c-LTB3 [peroxisome]
   Genes: GSTA3

412. (No17) (HMR_1122No17)
   2.0276e-07 prot_Q7RTV2 [extracellular] + pmet_HMR_1122 [peroxisome] => 12-oxo-c-LTB3 [peroxisome]
   Genes: GSTA5

413. (No18) (HMR_1122No18)
   2.0276e-07 prot_Q9Y2Q3 [extracellular] + pmet_HMR_1122 [peroxisome] => 12-oxo-c-LTB3 [peroxisome]
   Genes: GSTK1

414. (No19) (HMR_1122No19)
   2.0276e-07 prot_P28161 [extracellular] + pmet_HMR_1122 [peroxisome] => 12-oxo-c-LTB3 [peroxisome]
   Genes: GSTM2

415. (No20) (HMR_1122No20)
   2.0276e-07 prot_P08263 [extracellular] + pmet_HMR_1122 [peroxisome] => 12-oxo-c-LTB3 [peroxisome]
   Genes: GSTA1

416. (No21) (HMR_1122No21)
   2.0276e-07 prot_P09210 [extracellular] + pmet_HMR_1122 [peroxisome] => 12-oxo-c-LTB3 [peroxisome]
   Genes: GSTA2

417. (No2) (HMR_1105No2)
   1.1431e-06 prot_P16152 [extracellular] + pmet_HMR_1105 [peroxisome] => 12-keto-LTB4 [peroxisome] + H+ [peroxisome] + NADPH [peroxisome]
   Genes: CBR1

418. (No3) (HMR_1105No3)
   1.1431e-06 prot_O75828 [extracellular] + pmet_HMR_1105 [peroxisome] => 12-keto-LTB4 [peroxisome] + H+ [peroxisome] + NADPH [peroxisome]
   Genes: CBR3

419. (arm) (arm_HMR_1106)
   leukotriene B4 + NAD+ => pmet_HMR_1106  (peroxisome)
   Genes: DHRS4 or CBR1 or CBR3

420. (No1) (HMR_1106No1)
   1.1292e-06 prot_Q9BTZ2 [extracellular] + pmet_HMR_1106 [peroxisome] => 12-keto-LTB4 [peroxisome] + H+ [peroxisome] + NADH [peroxisome]
   Genes: DHRS4

421. (No2) (HMR_1106No2)
   1.1292e-06 prot_P16152 [extracellular] + pmet_HMR_1106 [peroxisome] => 12-keto-LTB4 [peroxisome] + H+ [peroxisome] + NADH [peroxisome]
   Genes: CBR1

422. (No3) (HMR_1106No3)
   1.1292e-06 prot_O75828 [extracellular] + pmet_HMR_1106 [peroxisome] => 12-keto-LTB4 [peroxisome] + H+ [peroxisome] + NADH [peroxisome]
   Genes: CBR3

423. (arm) (arm_HMR_1127)
   H+ + leukotriene B4 + NADPH + O2 => pmet_HMR_1127  (mitochondria)
   Genes: CYP4F11 or CYP4F22 or CYP4F2 or CYP4F8 or CYP4F3

424. (No1) (HMR_1127No1)
   0.0006065 prot_Q9HBI6 [extracellular] + pmet_HMR_1127 [mitochondria] => 20-OH-LTB4 [mitochondria] + H2O [mitochondria] + NADP+ [mitochondria]
   Genes: CYP4F11

425. (arm) (arm_HMR_1130)
   20-OH-LTB4 + NAD+ => pmet_HMR_1130  (mitochondria)
   Genes: ADHFE1 or ADH6 or ADH1A or ADH7 or ADH1B or ADH5 or ADH4 or ADH1C

426. (No1) (HMR_1130No1)
   0.0064977 prot_Q8IWW8 [extracellular] + pmet_HMR_1130 [mitochondria] => 20-oxo-LTB4 [mitochondria] + H+ [mitochondria] + NADH [mitochondria]
   Genes: ADHFE1

427. (reversible) (arm) (arm_HMR_1130_REV)
   20-oxo-LTB4 + H+ + NADH => pmet_HMR_1130_REV  (mitochondria)
   Genes: ADHFE1 or ADH6 or ADH1A or ADH7 or ADH1B or ADH5 or ADH4 or ADH1C

428. (reversible) (No1) (HMR_1130_REVNo1)
   0.0064977 prot_Q8IWW8 [extracellular] + pmet_HMR_1130_REV [mitochondria] => 20-OH-LTB4 [mitochondria] + NAD+ [mitochondria]
   Genes: ADHFE1

429. (reversible) (No2) (HMR_1130_REVNo2)
   3.1281e-05 prot_P28332 [extracellular] + pmet_HMR_1130_REV [mitochondria] => 20-OH-LTB4 [mitochondria] + NAD+ [mitochondria]
   Genes: ADH6

430. (reversible) (No3) (HMR_1130_REVNo3)
   3.1281e-05 prot_P07327 [extracellular] + pmet_HMR_1130_REV [mitochondria] => 20-OH-LTB4 [mitochondria] + NAD+ [mitochondria]
   Genes: ADH1A

431. (reversible) (No4) (HMR_1130_REVNo4)
   3.1281e-05 prot_P40394 [extracellular] + pmet_HMR_1130_REV [mitochondria] => 20-OH-LTB4 [mitochondria] + NAD+ [mitochondria]
   Genes: ADH7

432. (reversible) (No5) (HMR_1130_REVNo5)
   3.1281e-05 prot_P00325 [extracellular] + pmet_HMR_1130_REV [mitochondria] => 20-OH-LTB4 [mitochondria] + NAD+ [mitochondria]
   Genes: ADH1B

433. (reversible) (No6) (HMR_1130_REVNo6)
   5.4466e-07 prot_P11766 [extracellular] + pmet_HMR_1130_REV [mitochondria] => 20-OH-LTB4 [mitochondria] + NAD+ [mitochondria]
   Genes: ADH5

434. (reversible) (No7) (HMR_1130_REVNo7)
   3.1281e-05 prot_P08319 [extracellular] + pmet_HMR_1130_REV [mitochondria] => 20-OH-LTB4 [mitochondria] + NAD+ [mitochondria]
   Genes: ADH4

435. (reversible) (No8) (HMR_1130_REVNo8)
   3.1281e-05 prot_P00326 [extracellular] + pmet_HMR_1130_REV [mitochondria] => 20-OH-LTB4 [mitochondria] + NAD+ [mitochondria]
   Genes: ADH1C

436. (reversible) (arm) (arm_HMR_1133_REV)
   20-oxo-LTB4 + H2O + NAD+ => pmet_HMR_1133_REV  (mitochondria)
   Genes: ALDH3A2 or ALDH2 or ALDH1B1 or ALDH9A1 or ALDH7A1

437. (reversible) (No1) (HMR_1133_REVNo1)
   7.9365e-05 prot_P51648 [extracellular] + pmet_HMR_1133_REV [mitochondria] => 20-COOH-LTB4 [mitochondria] + 2 H+ [mitochondria] + NADH [mitochondria]
   Genes: ALDH3A2

438. (arm) (arm_HMR_1133)
   20-COOH-LTB4 + 2 H+ + NADH => pmet_HMR_1133  (mitochondria)
   Genes: ALDH3A2 or ALDH2 or ALDH1B1 or ALDH9A1 or ALDH7A1

439. (No1) (HMR_1133No1)
   1.1574e-06 prot_P51648 [extracellular] + pmet_HMR_1133 [mitochondria] => 20-oxo-LTB4 [mitochondria] + H2O [mitochondria] + NAD+ [mitochondria]
   Genes: ALDH3A2

440. (No2) (HMR_1133No2)
   1.1574e-06 prot_P05091 [extracellular] + pmet_HMR_1133 [mitochondria] => 20-oxo-LTB4 [mitochondria] + H2O [mitochondria] + NAD+ [mitochondria]
   Genes: ALDH2

441. (No3) (HMR_1133No3)
   1.1574e-06 prot_P30837 [extracellular] + pmet_HMR_1133 [mitochondria] => 20-oxo-LTB4 [mitochondria] + H2O [mitochondria] + NAD+ [mitochondria]
   Genes: ALDH1B1

442. (No4) (HMR_1133No4)
   1.1574e-06 prot_P49189 [extracellular] + pmet_HMR_1133 [mitochondria] => 20-oxo-LTB4 [mitochondria] + H2O [mitochondria] + NAD+ [mitochondria]
   Genes: ALDH9A1

443. (No5) (HMR_1133No5)
   1.1574e-06 prot_P49419 [extracellular] + pmet_HMR_1133 [mitochondria] => 20-oxo-LTB4 [mitochondria] + H2O [mitochondria] + NAD+ [mitochondria]
   Genes: ALDH7A1

444. (arm) (arm_HMR_1249)
   20-COOH-LTB4 + ATP + CoA => pmet_HMR_1249  (mitochondria)
   Genes: ACSL4 or ACSBG1 or ACSL3 or ACSBG2 or SLC27A2 or ACSL1 or ACSL6 or ACSL5 or MEIKIN

445. (No1) (HMR_1249No1)
   0.0095785 prot_O60488 [extracellular] + pmet_HMR_1249 [mitochondria] => 20-CoA-20-oxo-LTB4 [mitochondria] + AMP [mitochondria] + PPi [mitochondria]
   Genes: ACSL4

446. (arm) (arm_HMR_1253)
   20-CoA-20-oxo-LTB4 + O2 => pmet_HMR_1253  (mitochondria)
   Genes: ACOX3 or ACOX1

447. (No1) (HMR_1253No1)
   12.8601 prot_O15254 [extracellular] + pmet_HMR_1253 [mitochondria] => (18E)-20-oxo-20-CoA-LTB4 [mitochondria] + H2O2 [mitochondria]
   Genes: ACOX3

448. (arm) (arm_HMR_1255)
   (18E)-20-oxo-20-CoA-LTB4 + H2O => pmet_HMR_1255  (mitochondria)
   Genes: HADHA or EHHADH or ECHS1

449. (No1) (HMR_1255No1)
   2.3837e-06 prot_P40939 [extracellular] + pmet_HMR_1255 [mitochondria] => 20-CoA-20-oxo-18r-hydroxy-LTB4 [mitochondria]
   Genes: HADHA

450. (arm) (arm_HMR_1257)
   20-CoA-20-oxo-18r-hydroxy-LTB4 + NAD+ => pmet_HMR_1257  (mitochondria)
   Genes: HSD17B10 or HADHA or HADH

451. (No1) (HMR_1257No1)
   1.5288e-07 prot_Q99714 [extracellular] + pmet_HMR_1257 [mitochondria] => 18,20-dioxo-20-CoA-LTB4 [mitochondria] + H+ [mitochondria] + NADH [mitochondria]
   Genes: HSD17B10

452. (arm) (arm_HMR_1259)
   18,20-dioxo-20-CoA-LTB4 + CoA => pmet_HMR_1259  (mitochondria)
   Genes: HADHA or HADHB or ACAA2

453. (No1) (HMR_1259No1)
   2.3837e-06 prot_P40939 [extracellular] + pmet_HMR_1259 [mitochondria] => 18-CoA-18-oxo-dinor-LTB4 [mitochondria] + acetyl-CoA [mitochondria]
   Genes: HADHA

454. (arm) (arm_HMR_1261)
   18-CoA-18-oxo-dinor-LTB4 + H2O => pmet_HMR_1261  (mitochondria)
   Genes: ACOT7 or ACOT2 or BAAT or ACOT4 or ACOT1 or ACOT6

455. (No1) (HMR_1261No1)
   8.4175e-07 prot_O00154 [extracellular] + pmet_HMR_1261 [mitochondria] => CoA [mitochondria] + H+ [mitochondria] + omega-carboxy-trinor-LTB4 [mitochondria]
   Genes: ACOT7

456. (No2) (HMR_1261No2)
   8.4175e-07 prot_P49753 [extracellular] + pmet_HMR_1261 [mitochondria] => CoA [mitochondria] + H+ [mitochondria] + omega-carboxy-trinor-LTB4 [mitochondria]
   Genes: ACOT2

457. (No3) (HMR_1261No3)
   8.4175e-07 prot_Q14032 [extracellular] + pmet_HMR_1261 [mitochondria] => CoA [mitochondria] + H+ [mitochondria] + omega-carboxy-trinor-LTB4 [mitochondria]
   Genes: BAAT

458. (No4) (HMR_1261No4)
   8.4175e-07 prot_Q8N9L9 [extracellular] + pmet_HMR_1261 [mitochondria] => CoA [mitochondria] + H+ [mitochondria] + omega-carboxy-trinor-LTB4 [mitochondria]
   Genes: ACOT4

459. (No5) (HMR_1261No5)
   8.4175e-07 prot_Q86TX2 [extracellular] + pmet_HMR_1261 [mitochondria] => CoA [mitochondria] + H+ [mitochondria] + omega-carboxy-trinor-LTB4 [mitochondria]
   Genes: ACOT1

460. (No6) (HMR_1261No6)
   1.5964e-07 prot_Q3I5F7 [extracellular] + pmet_HMR_1261 [mitochondria] => CoA [mitochondria] + H+ [mitochondria] + omega-carboxy-trinor-LTB4 [mitochondria]
   Genes: ACOT6

461. (No2) (HMR_1259No2)
   1.8769e-05 prot_P55084 [extracellular] + pmet_HMR_1259 [mitochondria] => 18-CoA-18-oxo-dinor-LTB4 [mitochondria] + acetyl-CoA [mitochondria]
   Genes: HADHB

462. (No3) (HMR_1259No3)
   1.8769e-05 prot_P42765 [extracellular] + pmet_HMR_1259 [mitochondria] => 18-CoA-18-oxo-dinor-LTB4 [mitochondria] + acetyl-CoA [mitochondria]
   Genes: ACAA2

463. (No2) (HMR_1257No2)
   2.3837e-06 prot_P40939 [extracellular] + pmet_HMR_1257 [mitochondria] => 18,20-dioxo-20-CoA-LTB4 [mitochondria] + H+ [mitochondria] + NADH [mitochondria]
   Genes: HADHA

464. (No3) (HMR_1257No3)
   1.5288e-07 prot_Q16836 [extracellular] + pmet_HMR_1257 [mitochondria] => 18,20-dioxo-20-CoA-LTB4 [mitochondria] + H+ [mitochondria] + NADH [mitochondria]
   Genes: HADH

465. (No2) (HMR_1255No2)
   1.5288e-07 prot_Q08426 [extracellular] + pmet_HMR_1255 [mitochondria] => 20-CoA-20-oxo-18r-hydroxy-LTB4 [mitochondria]
   Genes: EHHADH

466. (No3) (HMR_1255No3)
   4.9017e-08 prot_P30084 [extracellular] + pmet_HMR_1255 [mitochondria] => 20-CoA-20-oxo-18r-hydroxy-LTB4 [mitochondria]
   Genes: ECHS1

467. (No2) (HMR_1253No2)
   12.8601 prot_Q15067 [extracellular] + pmet_HMR_1253 [mitochondria] => (18E)-20-oxo-20-CoA-LTB4 [mitochondria] + H2O2 [mitochondria]
   Genes: ACOX1

468. (reversible) (arm) (arm_HMR_1249_REV)
   20-CoA-20-oxo-LTB4 + AMP + PPi => pmet_HMR_1249_REV  (mitochondria)
   Genes: ACSL4 or ACSBG1 or ACSL3 or ACSBG2 or SLC27A2 or ACSL1 or ACSL6 or ACSL5 or MEIKIN

469. (reversible) (No1) (HMR_1249_REVNo1)
   0.00023148 prot_O60488 [extracellular] + pmet_HMR_1249_REV [mitochondria] => 20-COOH-LTB4 [mitochondria] + ATP [mitochondria] + CoA [mitochondria]
   Genes: ACSL4

470. (reversible) (No2) (HMR_1249_REVNo2)
   0.00023148 prot_Q96GR2 [extracellular] + pmet_HMR_1249_REV [mitochondria] => 20-COOH-LTB4 [mitochondria] + ATP [mitochondria] + CoA [mitochondria]
   Genes: ACSBG1

471. (reversible) (No3) (HMR_1249_REVNo3)
   0.00023148 prot_O95573 [extracellular] + pmet_HMR_1249_REV [mitochondria] => 20-COOH-LTB4 [mitochondria] + ATP [mitochondria] + CoA [mitochondria]
   Genes: ACSL3

472. (reversible) (No4) (HMR_1249_REVNo4)
   0.00023148 prot_Q5FVE4 [extracellular] + pmet_HMR_1249_REV [mitochondria] => 20-COOH-LTB4 [mitochondria] + ATP [mitochondria] + CoA [mitochondria]
   Genes: ACSBG2

473. (reversible) (No5) (HMR_1249_REVNo5)
   0.00023148 prot_O14975 [extracellular] + pmet_HMR_1249_REV [mitochondria] => 20-COOH-LTB4 [mitochondria] + ATP [mitochondria] + CoA [mitochondria]
   Genes: SLC27A2

474. (reversible) (No6) (HMR_1249_REVNo6)
   0.00023148 prot_P33121 [extracellular] + pmet_HMR_1249_REV [mitochondria] => 20-COOH-LTB4 [mitochondria] + ATP [mitochondria] + CoA [mitochondria]
   Genes: ACSL1

475. (reversible) (No7) (HMR_1249_REVNo7)
   0.00023148 prot_Q9UKU0 [extracellular] + pmet_HMR_1249_REV [mitochondria] => 20-COOH-LTB4 [mitochondria] + ATP [mitochondria] + CoA [mitochondria]
   Genes: ACSL6

476. (reversible) (No8) (HMR_1249_REVNo8)
   0.00023148 prot_Q9ULC5 [extracellular] + pmet_HMR_1249_REV [mitochondria] => 20-COOH-LTB4 [mitochondria] + ATP [mitochondria] + CoA [mitochondria]
   Genes: ACSL5

477. (reversible) (No9) (HMR_1249_REVNo9)
   0.00023148 prot_A0A087WXM9 [extracellular] + pmet_HMR_1249_REV [mitochondria] => 20-COOH-LTB4 [mitochondria] + ATP [mitochondria] + CoA [mitochondria]
   Genes: MEIKIN

478. (No2) (HMR_1249No2)
   0.0095785 prot_Q96GR2 [extracellular] + pmet_HMR_1249 [mitochondria] => 20-CoA-20-oxo-LTB4 [mitochondria] + AMP [mitochondria] + PPi [mitochondria]
   Genes: ACSBG1

479. (No3) (HMR_1249No3)
   0.0095785 prot_O95573 [extracellular] + pmet_HMR_1249 [mitochondria] => 20-CoA-20-oxo-LTB4 [mitochondria] + AMP [mitochondria] + PPi [mitochondria]
   Genes: ACSL3

480. (No4) (HMR_1249No4)
   0.0095785 prot_Q5FVE4 [extracellular] + pmet_HMR_1249 [mitochondria] => 20-CoA-20-oxo-LTB4 [mitochondria] + AMP [mitochondria] + PPi [mitochondria]
   Genes: ACSBG2

481. (No5) (HMR_1249No5)
   0.0095785 prot_O14975 [extracellular] + pmet_HMR_1249 [mitochondria] => 20-CoA-20-oxo-LTB4 [mitochondria] + AMP [mitochondria] + PPi [mitochondria]
   Genes: SLC27A2

482. (No6) (HMR_1249No6)
   0.0095785 prot_P33121 [extracellular] + pmet_HMR_1249 [mitochondria] => 20-CoA-20-oxo-LTB4 [mitochondria] + AMP [mitochondria] + PPi [mitochondria]
   Genes: ACSL1

483. (No7) (HMR_1249No7)
   0.0095785 prot_Q9UKU0 [extracellular] + pmet_HMR_1249 [mitochondria] => 20-CoA-20-oxo-LTB4 [mitochondria] + AMP [mitochondria] + PPi [mitochondria]
   Genes: ACSL6

484. (No8) (HMR_1249No8)
   0.0095785 prot_Q9ULC5 [extracellular] + pmet_HMR_1249 [mitochondria] => 20-CoA-20-oxo-LTB4 [mitochondria] + AMP [mitochondria] + PPi [mitochondria]
   Genes: ACSL5

485. (No9) (HMR_1249No9)
   0.0095785 prot_A0A087WXM9 [extracellular] + pmet_HMR_1249 [mitochondria] => 20-CoA-20-oxo-LTB4 [mitochondria] + AMP [mitochondria] + PPi [mitochondria]
   Genes: MEIKIN

486. (reversible) (No2) (HMR_1133_REVNo2)
   7.9365e-05 prot_P05091 [extracellular] + pmet_HMR_1133_REV [mitochondria] => 20-COOH-LTB4 [mitochondria] + 2 H+ [mitochondria] + NADH [mitochondria]
   Genes: ALDH2

487. (reversible) (No3) (HMR_1133_REVNo3)
   7.9365e-05 prot_P30837 [extracellular] + pmet_HMR_1133_REV [mitochondria] => 20-COOH-LTB4 [mitochondria] + 2 H+ [mitochondria] + NADH [mitochondria]
   Genes: ALDH1B1

488. (reversible) (No4) (HMR_1133_REVNo4)
   7.9365e-05 prot_P49189 [extracellular] + pmet_HMR_1133_REV [mitochondria] => 20-COOH-LTB4 [mitochondria] + 2 H+ [mitochondria] + NADH [mitochondria]
   Genes: ALDH9A1

489. (reversible) (No5) (HMR_1133_REVNo5)
   7.9365e-05 prot_P49419 [extracellular] + pmet_HMR_1133_REV [mitochondria] => 20-COOH-LTB4 [mitochondria] + 2 H+ [mitochondria] + NADH [mitochondria]
   Genes: ALDH7A1

490. (No2) (HMR_1130No2)
   0.00038742 prot_P28332 [extracellular] + pmet_HMR_1130 [mitochondria] => 20-oxo-LTB4 [mitochondria] + H+ [mitochondria] + NADH [mitochondria]
   Genes: ADH6

491. (No3) (HMR_1130No3)
   0.00038742 prot_P07327 [extracellular] + pmet_HMR_1130 [mitochondria] => 20-oxo-LTB4 [mitochondria] + H+ [mitochondria] + NADH [mitochondria]
   Genes: ADH1A

492. (No4) (HMR_1130No4)
   0.00038742 prot_P40394 [extracellular] + pmet_HMR_1130 [mitochondria] => 20-oxo-LTB4 [mitochondria] + H+ [mitochondria] + NADH [mitochondria]
   Genes: ADH7

493. (No5) (HMR_1130No5)
   0.00038742 prot_P00325 [extracellular] + pmet_HMR_1130 [mitochondria] => 20-oxo-LTB4 [mitochondria] + H+ [mitochondria] + NADH [mitochondria]
   Genes: ADH1B

494. (No6) (HMR_1130No6)
   1.5288e-07 prot_P11766 [extracellular] + pmet_HMR_1130 [mitochondria] => 20-oxo-LTB4 [mitochondria] + H+ [mitochondria] + NADH [mitochondria]
   Genes: ADH5

495. (No7) (HMR_1130No7)
   0.00038742 prot_P08319 [extracellular] + pmet_HMR_1130 [mitochondria] => 20-oxo-LTB4 [mitochondria] + H+ [mitochondria] + NADH [mitochondria]
   Genes: ADH4

496. (No8) (HMR_1130No8)
   0.00038742 prot_P00326 [extracellular] + pmet_HMR_1130 [mitochondria] => 20-oxo-LTB4 [mitochondria] + H+ [mitochondria] + NADH [mitochondria]
   Genes: ADH1C

497. (No2) (HMR_1127No2)
   0.00010808 prot_Q6NT55 [extracellular] + pmet_HMR_1127 [mitochondria] => 20-OH-LTB4 [mitochondria] + H2O [mitochondria] + NADP+ [mitochondria]
   Genes: CYP4F22

498. (No3) (HMR_1127No3)
   0.0006065 prot_P78329 [extracellular] + pmet_HMR_1127 [mitochondria] => 20-OH-LTB4 [mitochondria] + H2O [mitochondria] + NADP+ [mitochondria]
   Genes: CYP4F2

499. (No4) (HMR_1127No4)
   2.1786e-05 prot_P98187 [extracellular] + pmet_HMR_1127 [mitochondria] => 20-OH-LTB4 [mitochondria] + H2O [mitochondria] + NADP+ [mitochondria]
   Genes: CYP4F8

500. (No5) (HMR_1127No5)
   9.1075e-06 prot_Q08477 [extracellular] + pmet_HMR_1127 [mitochondria] => 20-OH-LTB4 [mitochondria] + H2O [mitochondria] + NADP+ [mitochondria]
   Genes: CYP4F3

501. (arm) (arm_HMR_1128)
   H+ + leukotriene B4 + NADPH + O2 => pmet_HMR_1128  (endoplasmic reticulum)
   Genes: CYP4F11 or CYP4F22 or CYP4F2 or CYP4F8 or CYP4F3

502. (No1) (HMR_1128No1)
   0.0006065 prot_Q9HBI6 [extracellular] + pmet_HMR_1128 [endoplasmic reticulum] => 20-OH-LTB4 [endoplasmic reticulum] + H2O [endoplasmic reticulum] + NADP+ [endoplasmic reticulum]
   Genes: CYP4F11

503. (arm) (arm_HMR_1131)
   20-OH-LTB4 + NAD+ => pmet_HMR_1131  (endoplasmic reticulum)
   Genes: ADHFE1 or ADH6 or ADH1A or ADH7 or ADH1B or ADH5 or ADH4 or ADH1C

504. (No1) (HMR_1131No1)
   0.0064977 prot_Q8IWW8 [extracellular] + pmet_HMR_1131 [endoplasmic reticulum] => 20-oxo-LTB4 [endoplasmic reticulum] + H+ [endoplasmic reticulum] + NADH [endoplasmic reticulum]
   Genes: ADHFE1

505. (reversible) (arm) (arm_HMR_1131_REV)
   20-oxo-LTB4 + H+ + NADH => pmet_HMR_1131_REV  (endoplasmic reticulum)
   Genes: ADHFE1 or ADH6 or ADH1A or ADH7 or ADH1B or ADH5 or ADH4 or ADH1C

506. (reversible) (No1) (HMR_1131_REVNo1)
   0.0064977 prot_Q8IWW8 [extracellular] + pmet_HMR_1131_REV [endoplasmic reticulum] => 20-OH-LTB4 [endoplasmic reticulum] + NAD+ [endoplasmic reticulum]
   Genes: ADHFE1

507. (arm) (arm_HMR_1138)
   20-OH-LTB4 + H+ + NADPH + O2 => pmet_HMR_1138  (endoplasmic reticulum)
   Genes: CYP4F11 or CYP4F22 or CYP4F2 or CYP4F8 or CYP4F3

508. (No1) (HMR_1138No1)
   0.0006065 prot_Q9HBI6 [extracellular] + pmet_HMR_1138 [endoplasmic reticulum] => 20-dihydroxy-LTB4 [endoplasmic reticulum] + H2O [endoplasmic reticulum] + NADP+ [endoplasmic reticulum]
   Genes: CYP4F11

509. (arm) (arm_HMR_1140)
   20-dihydroxy-LTB4 + H+ + NADPH + O2 => pmet_HMR_1140  (endoplasmic reticulum)
   Genes: CYP4F11 or CYP4F22 or CYP4F2 or CYP4F8 or CYP4F3

510. (No1) (HMR_1140No1)
   0.0006065 prot_Q9HBI6 [extracellular] + pmet_HMR_1140 [endoplasmic reticulum] => 20-trihydroxy-LTB4 [endoplasmic reticulum] + H2O [endoplasmic reticulum] + NADP+ [endoplasmic reticulum]
   Genes: CYP4F11

511. (No2) (HMR_1140No2)
   0.00010808 prot_Q6NT55 [extracellular] + pmet_HMR_1140 [endoplasmic reticulum] => 20-trihydroxy-LTB4 [endoplasmic reticulum] + H2O [endoplasmic reticulum] + NADP+ [endoplasmic reticulum]
   Genes: CYP4F22

512. (No3) (HMR_1140No3)
   0.0006065 prot_P78329 [extracellular] + pmet_HMR_1140 [endoplasmic reticulum] => 20-trihydroxy-LTB4 [endoplasmic reticulum] + H2O [endoplasmic reticulum] + NADP+ [endoplasmic reticulum]
   Genes: CYP4F2

513. (No4) (HMR_1140No4)
   2.1786e-05 prot_P98187 [extracellular] + pmet_HMR_1140 [endoplasmic reticulum] => 20-trihydroxy-LTB4 [endoplasmic reticulum] + H2O [endoplasmic reticulum] + NADP+ [endoplasmic reticulum]
   Genes: CYP4F8

514. (No5) (HMR_1140No5)
   9.1075e-06 prot_Q08477 [extracellular] + pmet_HMR_1140 [endoplasmic reticulum] => 20-trihydroxy-LTB4 [endoplasmic reticulum] + H2O [endoplasmic reticulum] + NADP+ [endoplasmic reticulum]
   Genes: CYP4F3

515. (No2) (HMR_1138No2)
   0.00010808 prot_Q6NT55 [extracellular] + pmet_HMR_1138 [endoplasmic reticulum] => 20-dihydroxy-LTB4 [endoplasmic reticulum] + H2O [endoplasmic reticulum] + NADP+ [endoplasmic reticulum]
   Genes: CYP4F22

516. (No3) (HMR_1138No3)
   0.0006065 prot_P78329 [extracellular] + pmet_HMR_1138 [endoplasmic reticulum] => 20-dihydroxy-LTB4 [endoplasmic reticulum] + H2O [endoplasmic reticulum] + NADP+ [endoplasmic reticulum]
   Genes: CYP4F2

517. (No4) (HMR_1138No4)
   2.1786e-05 prot_P98187 [extracellular] + pmet_HMR_1138 [endoplasmic reticulum] => 20-dihydroxy-LTB4 [endoplasmic reticulum] + H2O [endoplasmic reticulum] + NADP+ [endoplasmic reticulum]
   Genes: CYP4F8

518. (No5) (HMR_1138No5)
   9.1075e-06 prot_Q08477 [extracellular] + pmet_HMR_1138 [endoplasmic reticulum] => 20-dihydroxy-LTB4 [endoplasmic reticulum] + H2O [endoplasmic reticulum] + NADP+ [endoplasmic reticulum]
   Genes: CYP4F3

519. (reversible) (No2) (HMR_1131_REVNo2)
   3.1281e-05 prot_P28332 [extracellular] + pmet_HMR_1131_REV [endoplasmic reticulum] => 20-OH-LTB4 [endoplasmic reticulum] + NAD+ [endoplasmic reticulum]
   Genes: ADH6

520. (reversible) (No3) (HMR_1131_REVNo3)
   3.1281e-05 prot_P07327 [extracellular] + pmet_HMR_1131_REV [endoplasmic reticulum] => 20-OH-LTB4 [endoplasmic reticulum] + NAD+ [endoplasmic reticulum]
   Genes: ADH1A

521. (reversible) (No4) (HMR_1131_REVNo4)
   3.1281e-05 prot_P40394 [extracellular] + pmet_HMR_1131_REV [endoplasmic reticulum] => 20-OH-LTB4 [endoplasmic reticulum] + NAD+ [endoplasmic reticulum]
   Genes: ADH7

522. (reversible) (No5) (HMR_1131_REVNo5)
   3.1281e-05 prot_P00325 [extracellular] + pmet_HMR_1131_REV [endoplasmic reticulum] => 20-OH-LTB4 [endoplasmic reticulum] + NAD+ [endoplasmic reticulum]
   Genes: ADH1B

523. (reversible) (No6) (HMR_1131_REVNo6)
   5.4466e-07 prot_P11766 [extracellular] + pmet_HMR_1131_REV [endoplasmic reticulum] => 20-OH-LTB4 [endoplasmic reticulum] + NAD+ [endoplasmic reticulum]
   Genes: ADH5

524. (reversible) (No7) (HMR_1131_REVNo7)
   3.1281e-05 prot_P08319 [extracellular] + pmet_HMR_1131_REV [endoplasmic reticulum] => 20-OH-LTB4 [endoplasmic reticulum] + NAD+ [endoplasmic reticulum]
   Genes: ADH4

525. (reversible) (No8) (HMR_1131_REVNo8)
   3.1281e-05 prot_P00326 [extracellular] + pmet_HMR_1131_REV [endoplasmic reticulum] => 20-OH-LTB4 [endoplasmic reticulum] + NAD+ [endoplasmic reticulum]
   Genes: ADH1C

526. (reversible) (arm) (arm_HMR_1134_REV)
   20-oxo-LTB4 + H2O + NAD+ => pmet_HMR_1134_REV  (endoplasmic reticulum)
   Genes: ALDH3A2 or ALDH2 or ALDH1B1 or ALDH9A1 or ALDH7A1

527. (reversible) (No1) (HMR_1134_REVNo1)
   7.9365e-05 prot_P51648 [extracellular] + pmet_HMR_1134_REV [endoplasmic reticulum] => 20-COOH-LTB4 [endoplasmic reticulum] + 2 H+ [endoplasmic reticulum] + NADH [endoplasmic reticulum]
   Genes: ALDH3A2

528. (arm) (arm_HMR_1134)
   20-COOH-LTB4 + 2 H+ + NADH => pmet_HMR_1134  (endoplasmic reticulum)
   Genes: ALDH3A2 or ALDH2 or ALDH1B1 or ALDH9A1 or ALDH7A1

529. (No1) (HMR_1134No1)
   1.1574e-06 prot_P51648 [extracellular] + pmet_HMR_1134 [endoplasmic reticulum] => 20-oxo-LTB4 [endoplasmic reticulum] + H2O [endoplasmic reticulum] + NAD+ [endoplasmic reticulum]
   Genes: ALDH3A2

530. (No2) (HMR_1134No2)
   1.1574e-06 prot_P05091 [extracellular] + pmet_HMR_1134 [endoplasmic reticulum] => 20-oxo-LTB4 [endoplasmic reticulum] + H2O [endoplasmic reticulum] + NAD+ [endoplasmic reticulum]
   Genes: ALDH2

531. (No3) (HMR_1134No3)
   1.1574e-06 prot_P30837 [extracellular] + pmet_HMR_1134 [endoplasmic reticulum] => 20-oxo-LTB4 [endoplasmic reticulum] + H2O [endoplasmic reticulum] + NAD+ [endoplasmic reticulum]
   Genes: ALDH1B1

532. (No4) (HMR_1134No4)
   1.1574e-06 prot_P49189 [extracellular] + pmet_HMR_1134 [endoplasmic reticulum] => 20-oxo-LTB4 [endoplasmic reticulum] + H2O [endoplasmic reticulum] + NAD+ [endoplasmic reticulum]
   Genes: ALDH9A1

533. (No5) (HMR_1134No5)
   1.1574e-06 prot_P49419 [extracellular] + pmet_HMR_1134 [endoplasmic reticulum] => 20-oxo-LTB4 [endoplasmic reticulum] + H2O [endoplasmic reticulum] + NAD+ [endoplasmic reticulum]
   Genes: ALDH7A1

534. (arm) (arm_HMR_1250)
   20-COOH-LTB4 + ATP + CoA => pmet_HMR_1250  (endoplasmic reticulum)
   Genes: ACSL4 or ACSBG1 or ACSL3 or ACSBG2 or SLC27A2 or ACSL1 or ACSL6 or ACSL5 or MEIKIN

535. (No1) (HMR_1250No1)
   0.0095785 prot_O60488 [extracellular] + pmet_HMR_1250 [endoplasmic reticulum] => 20-CoA-20-oxo-LTB4 [endoplasmic reticulum] + AMP [endoplasmic reticulum] + PPi [endoplasmic reticulum]
   Genes: ACSL4

536. (reversible) (arm) (arm_HMR_1250_REV)
   20-CoA-20-oxo-LTB4 + AMP + PPi => pmet_HMR_1250_REV  (endoplasmic reticulum)
   Genes: ACSL4 or ACSBG1 or ACSL3 or ACSBG2 or SLC27A2 or ACSL1 or ACSL6 or ACSL5 or MEIKIN

537. (reversible) (No1) (HMR_1250_REVNo1)
   0.00023148 prot_O60488 [extracellular] + pmet_HMR_1250_REV [endoplasmic reticulum] => 20-COOH-LTB4 [endoplasmic reticulum] + ATP [endoplasmic reticulum] + CoA [endoplasmic reticulum]
   Genes: ACSL4

538. (reversible) (No2) (HMR_1250_REVNo2)
   0.00023148 prot_Q96GR2 [extracellular] + pmet_HMR_1250_REV [endoplasmic reticulum] => 20-COOH-LTB4 [endoplasmic reticulum] + ATP [endoplasmic reticulum] + CoA [endoplasmic reticulum]
   Genes: ACSBG1

539. (reversible) (No3) (HMR_1250_REVNo3)
   0.00023148 prot_O95573 [extracellular] + pmet_HMR_1250_REV [endoplasmic reticulum] => 20-COOH-LTB4 [endoplasmic reticulum] + ATP [endoplasmic reticulum] + CoA [endoplasmic reticulum]
   Genes: ACSL3

540. (reversible) (No4) (HMR_1250_REVNo4)
   0.00023148 prot_Q5FVE4 [extracellular] + pmet_HMR_1250_REV [endoplasmic reticulum] => 20-COOH-LTB4 [endoplasmic reticulum] + ATP [endoplasmic reticulum] + CoA [endoplasmic reticulum]
   Genes: ACSBG2

541. (reversible) (No5) (HMR_1250_REVNo5)
   0.00023148 prot_O14975 [extracellular] + pmet_HMR_1250_REV [endoplasmic reticulum] => 20-COOH-LTB4 [endoplasmic reticulum] + ATP [endoplasmic reticulum] + CoA [endoplasmic reticulum]
   Genes: SLC27A2

542. (reversible) (No6) (HMR_1250_REVNo6)
   0.00023148 prot_P33121 [extracellular] + pmet_HMR_1250_REV [endoplasmic reticulum] => 20-COOH-LTB4 [endoplasmic reticulum] + ATP [endoplasmic reticulum] + CoA [endoplasmic reticulum]
   Genes: ACSL1

543. (reversible) (No7) (HMR_1250_REVNo7)
   0.00023148 prot_Q9UKU0 [extracellular] + pmet_HMR_1250_REV [endoplasmic reticulum] => 20-COOH-LTB4 [endoplasmic reticulum] + ATP [endoplasmic reticulum] + CoA [endoplasmic reticulum]
   Genes: ACSL6

544. (reversible) (No8) (HMR_1250_REVNo8)
   0.00023148 prot_Q9ULC5 [extracellular] + pmet_HMR_1250_REV [endoplasmic reticulum] => 20-COOH-LTB4 [endoplasmic reticulum] + ATP [endoplasmic reticulum] + CoA [endoplasmic reticulum]
   Genes: ACSL5

545. (reversible) (No9) (HMR_1250_REVNo9)
   0.00023148 prot_A0A087WXM9 [extracellular] + pmet_HMR_1250_REV [endoplasmic reticulum] => 20-COOH-LTB4 [endoplasmic reticulum] + ATP [endoplasmic reticulum] + CoA [endoplasmic reticulum]
   Genes: MEIKIN

546. (No2) (HMR_1250No2)
   0.0095785 prot_Q96GR2 [extracellular] + pmet_HMR_1250 [endoplasmic reticulum] => 20-CoA-20-oxo-LTB4 [endoplasmic reticulum] + AMP [endoplasmic reticulum] + PPi [endoplasmic reticulum]
   Genes: ACSBG1

547. (No3) (HMR_1250No3)
   0.0095785 prot_O95573 [extracellular] + pmet_HMR_1250 [endoplasmic reticulum] => 20-CoA-20-oxo-LTB4 [endoplasmic reticulum] + AMP [endoplasmic reticulum] + PPi [endoplasmic reticulum]
   Genes: ACSL3

548. (No4) (HMR_1250No4)
   0.0095785 prot_Q5FVE4 [extracellular] + pmet_HMR_1250 [endoplasmic reticulum] => 20-CoA-20-oxo-LTB4 [endoplasmic reticulum] + AMP [endoplasmic reticulum] + PPi [endoplasmic reticulum]
   Genes: ACSBG2

549. (No5) (HMR_1250No5)
   0.0095785 prot_O14975 [extracellular] + pmet_HMR_1250 [endoplasmic reticulum] => 20-CoA-20-oxo-LTB4 [endoplasmic reticulum] + AMP [endoplasmic reticulum] + PPi [endoplasmic reticulum]
   Genes: SLC27A2

550. (No6) (HMR_1250No6)
   0.0095785 prot_P33121 [extracellular] + pmet_HMR_1250 [endoplasmic reticulum] => 20-CoA-20-oxo-LTB4 [endoplasmic reticulum] + AMP [endoplasmic reticulum] + PPi [endoplasmic reticulum]
   Genes: ACSL1

551. (No7) (HMR_1250No7)
   0.0095785 prot_Q9UKU0 [extracellular] + pmet_HMR_1250 [endoplasmic reticulum] => 20-CoA-20-oxo-LTB4 [endoplasmic reticulum] + AMP [endoplasmic reticulum] + PPi [endoplasmic reticulum]
   Genes: ACSL6

552. (No8) (HMR_1250No8)
   0.0095785 prot_Q9ULC5 [extracellular] + pmet_HMR_1250 [endoplasmic reticulum] => 20-CoA-20-oxo-LTB4 [endoplasmic reticulum] + AMP [endoplasmic reticulum] + PPi [endoplasmic reticulum]
   Genes: ACSL5

553. (No9) (HMR_1250No9)
   0.0095785 prot_A0A087WXM9 [extracellular] + pmet_HMR_1250 [endoplasmic reticulum] => 20-CoA-20-oxo-LTB4 [endoplasmic reticulum] + AMP [endoplasmic reticulum] + PPi [endoplasmic reticulum]
   Genes: MEIKIN

554. (reversible) (No2) (HMR_1134_REVNo2)
   7.9365e-05 prot_P05091 [extracellular] + pmet_HMR_1134_REV [endoplasmic reticulum] => 20-COOH-LTB4 [endoplasmic reticulum] + 2 H+ [endoplasmic reticulum] + NADH [endoplasmic reticulum]
   Genes: ALDH2

555. (reversible) (No3) (HMR_1134_REVNo3)
   7.9365e-05 prot_P30837 [extracellular] + pmet_HMR_1134_REV [endoplasmic reticulum] => 20-COOH-LTB4 [endoplasmic reticulum] + 2 H+ [endoplasmic reticulum] + NADH [endoplasmic reticulum]
   Genes: ALDH1B1

556. (reversible) (No4) (HMR_1134_REVNo4)
   7.9365e-05 prot_P49189 [extracellular] + pmet_HMR_1134_REV [endoplasmic reticulum] => 20-COOH-LTB4 [endoplasmic reticulum] + 2 H+ [endoplasmic reticulum] + NADH [endoplasmic reticulum]
   Genes: ALDH9A1

557. (reversible) (No5) (HMR_1134_REVNo5)
   7.9365e-05 prot_P49419 [extracellular] + pmet_HMR_1134_REV [endoplasmic reticulum] => 20-COOH-LTB4 [endoplasmic reticulum] + 2 H+ [endoplasmic reticulum] + NADH [endoplasmic reticulum]
   Genes: ALDH7A1

558. (No2) (HMR_1131No2)
   0.00038742 prot_P28332 [extracellular] + pmet_HMR_1131 [endoplasmic reticulum] => 20-oxo-LTB4 [endoplasmic reticulum] + H+ [endoplasmic reticulum] + NADH [endoplasmic reticulum]
   Genes: ADH6

559. (No3) (HMR_1131No3)
   0.00038742 prot_P07327 [extracellular] + pmet_HMR_1131 [endoplasmic reticulum] => 20-oxo-LTB4 [endoplasmic reticulum] + H+ [endoplasmic reticulum] + NADH [endoplasmic reticulum]
   Genes: ADH1A

560. (No4) (HMR_1131No4)
   0.00038742 prot_P40394 [extracellular] + pmet_HMR_1131 [endoplasmic reticulum] => 20-oxo-LTB4 [endoplasmic reticulum] + H+ [endoplasmic reticulum] + NADH [endoplasmic reticulum]
   Genes: ADH7

561. (No5) (HMR_1131No5)
   0.00038742 prot_P00325 [extracellular] + pmet_HMR_1131 [endoplasmic reticulum] => 20-oxo-LTB4 [endoplasmic reticulum] + H+ [endoplasmic reticulum] + NADH [endoplasmic reticulum]
   Genes: ADH1B

562. (No6) (HMR_1131No6)
   1.5288e-07 prot_P11766 [extracellular] + pmet_HMR_1131 [endoplasmic reticulum] => 20-oxo-LTB4 [endoplasmic reticulum] + H+ [endoplasmic reticulum] + NADH [endoplasmic reticulum]
   Genes: ADH5

563. (No7) (HMR_1131No7)
   0.00038742 prot_P08319 [extracellular] + pmet_HMR_1131 [endoplasmic reticulum] => 20-oxo-LTB4 [endoplasmic reticulum] + H+ [endoplasmic reticulum] + NADH [endoplasmic reticulum]
   Genes: ADH4

564. (No8) (HMR_1131No8)
   0.00038742 prot_P00326 [extracellular] + pmet_HMR_1131 [endoplasmic reticulum] => 20-oxo-LTB4 [endoplasmic reticulum] + H+ [endoplasmic reticulum] + NADH [endoplasmic reticulum]
   Genes: ADH1C

565. (No2) (HMR_1128No2)
   0.00010808 prot_Q6NT55 [extracellular] + pmet_HMR_1128 [endoplasmic reticulum] => 20-OH-LTB4 [endoplasmic reticulum] + H2O [endoplasmic reticulum] + NADP+ [endoplasmic reticulum]
   Genes: CYP4F22

566. (No3) (HMR_1128No3)
   0.0006065 prot_P78329 [extracellular] + pmet_HMR_1128 [endoplasmic reticulum] => 20-OH-LTB4 [endoplasmic reticulum] + H2O [endoplasmic reticulum] + NADP+ [endoplasmic reticulum]
   Genes: CYP4F2

567. (No4) (HMR_1128No4)
   2.1786e-05 prot_P98187 [extracellular] + pmet_HMR_1128 [endoplasmic reticulum] => 20-OH-LTB4 [endoplasmic reticulum] + H2O [endoplasmic reticulum] + NADP+ [endoplasmic reticulum]
   Genes: CYP4F8

568. (No5) (HMR_1128No5)
   9.1075e-06 prot_Q08477 [extracellular] + pmet_HMR_1128 [endoplasmic reticulum] => 20-OH-LTB4 [endoplasmic reticulum] + H2O [endoplasmic reticulum] + NADP+ [endoplasmic reticulum]
   Genes: CYP4F3

569. (arm) (arm_HMR_1245)
   20-COOH-10,11-dihydro-LTB4 + NADP+ => pmet_HMR_1245  (mitochondria)
   Genes: DHRS4 or CBR1 or CBR3

570. (No1) (HMR_1245No1)
   1.1431e-06 prot_Q9BTZ2 [extracellular] + pmet_HMR_1245 [mitochondria] => 20-COOH-LTB4 [mitochondria] + H+ [mitochondria] + NADPH [mitochondria]
   Genes: DHRS4